FUCDEGRA-NP in Roseicyclus elongatus
Subsystem of Roseibacterium-elongatum (paromita98/RECONSTRUCTION-OF-GENOME-SCALE-METABOLIC-MODEL), a genome-scale metabolic model of Roseicyclus elongatus. It holds 4 reactions.

- NAD + L-Rhamnofuranose <=> H+ + NADH + L-Rhamno-1,4-lactone in the cytosol. L-Rhamnofuranose:NAD+ 1-oxidoreductase (EC 1.1.1.173), no gene assigned.
- H2O + L-Rhamno-1,4-lactone <=> H+ + L-Rhamnonate in the cytosol. L-rhamno-1,4-lactone lactonohydrolase (EC 3.1.1.65), no gene assigned.
- NAD + L-Fucose <=> H+ + NADH + L-Fucono-1,5-lactone in the cytosol. L-fucose:NAD+ 1-oxidoreductase (EC 1.1.1.173), no gene assigned.
- H2O + L-Fucono-1,5-lactone => H+ + L-Fuconate in the cytosol. L-fuconolactone hydrolase (EC 3.1.1.65), no gene assigned.